Amino Acid Metabolism in Plasmodium vivax
Subsystem of Plasmodium vivax Sal-1_GCF_000002415.2.faa (wupeng1998/PEAR), a genome-scale metabolic model of Plasmodium vivax. It holds 5 reactions.
The model file names no subsystems; reactions are grouped by the subsystem or pathway that their identifiers have in BiGG, VMH, KEGG or MetaCyc, so a group may be only a fragment of its pathway.

1. 3',5'-bisphosphate nucleotidase
   H2O + Adenosine 3',5'-bisphosphate → AMP + Phosphate  (cytosol)

2. 3-deoxy-D-arabino-heptulosonate 7-phosphate synthetase
   D-Erythrose 4-phosphate + H2O + Phosphoenolpyruvate → 2-Dehydro-3-deoxy-D-arabino-heptonate 7-phosphate + Phosphate  (cytosol)

3. 3-dehydroquinate synthase
   2-Dehydro-3-deoxy-D-arabino-heptonate 7-phosphate → 3-Dehydroquinate + Phosphate  (cytosol)

4. Ornithine carbamoyltransferase
   Carbamoyl phosphate + Ornithine ⇌ L-Citrulline + H+ + Phosphate  (cytosol)

5. Phenylpyruvate oxidation chemical
   O2 + Phenylpyruvate → Benzaldehyde + H+ + Oxalate  (cytosol)